# Cardiolipin Biosynthesis CL(i-12:0/15:0/i-20:0/i-22:0) (SMP0232602)

Organism: Homo sapiens
Category: Metabolite Pathway / Metabolic

## Description
Cardiolipin (CL) is an important component of the inner mitochondrial membrane where it constitutes about 20% of the total lipid composition. It is essential for the optimal function of numerous enzymes that are involved in mitochondrial energy metabolism (Wikipedia). Cardiolipin biosynthesis occurs mainly in the mitochondria, but there also exists an alternative synthesis route for CDP-diacylglycerol that takes place in the endoplasmic reticulum. This second route may supplement this pathway. All membrane-localized enzymes are coloured dark green in the image. First, dihydroxyacetone phosphate (or glycerone phosphate) from glycolysis is used by the cytosolic enzyme glycerol-3-phosphate dehydrogenase [NAD(+)] to synthesize sn-glycerol 3-phosphate. Second, the mitochondrial outer membrane enzyme glycerol-3-phosphate acyltransferase esterifies an acyl-group to the sn-1 position of sn-glycerol 3-phosphate to form 1-acyl-sn-glycerol 3-phosphate (lysophosphatidic acid or LPA). Third, the enzyme 1-acyl-sn-glycerol-3-phosphate acyltransferase converts LPA into phosphatidic acid (PA or 1,2-diacyl-sn-glycerol 3-phosphate) by esterifying an acyl-group to the sn-2 position of the glycerol backbone. PA is then transferred to the inner mitochondrial membrane to continue cardiolipin synthesis. Fourth, magnesium-dependent phosphatidate cytidylyltransferase catalyzes the conversion of PA into CDP-diacylglycerol. Fifth, CDP-diacylglycerol--glycerol-3-phosphate 3-phosphatidyltransferase synthesizes phosphatidylglycerophosphate (PGP). Sixth, phosphatidylglycerophosphatase and protein-tyrosine phosphatase dephosphorylates PGP to form phosphatidylglycerol (PG). Last, cardiolipin synthase catalyzes the synthesis of cardiolipin by transferring a phosphatidyl group from a second CDP-diacylglycerol to PG. It requires a divalent metal cation cofactor.

## Reactions among these elements
1. Dihydroxyacetone phosphate + NADH => Glycerol 3-phosphate + NAD; catalysed by Glycerol-3-phosphate dehydrogenase [NAD(+)], cytoplasmic (GPD1)
2. Isododecanoyl-CoA + Glycerol 3-phosphate => Coenzyme A + LysoPA(i-12:0/0:0); catalysed by Glycerol-3-phosphate acyltransferase (GPAM)

## Proteins
Glycerol-3-phosphate dehydrogenase [NAD(+)], cytoplasmic (GPD1, P21695); 1-Acyl-sn-glycerol-3-phosphate acyltransferase epsilon (AGPAT5, Q9NUQ2); Phosphatidate cytidylyltransferase 2 (CDS2, O95674); CDP-diacylglycerol--glycerol-3-phosphate 3-phosphatidyltransferase, mitochondrial (PGS1, Q32NB8); Phosphatidylglycerophosphatase and protein-tyrosine phosphatase 1 (PTPMT1, Q8WUK0); Cardiolipin synthase (CRLS1, Q9UJA2); Glycerol-3-phosphate acyltransferase

## Genes in the diagram
GPAM

## Metabolites
CDP-DG(i-20:0/i-22:0); Coenzyme A; Cytidine monophosphate; Cytidine triphosphate; Dihydroxyacetone phosphate; Glycerol 3-phosphate; Hydrogen Ion; Isododecanoyl-CoA; LysoPA(i-12:0/0:0); NAD; NADH; Pentadecanoyl-CoA; PG(16:0/16:0); Phosphate; Pyrophosphate; Water

## References
PMID 16678169, PMID 21173190, PMID 22409430, PMID 18238778, PMID 16460752, PMID 24549054, PMID 7772607, PMID 14702039, PMID 17974005